output_pathwaytools_CFT073 (PaulineGHG/aucomana): C4 photosynthetic carbon assimilation cycle, NADP-ME type
Organism: an organism or community that the file does not name
3 reactions and 2 genes.

1. NADP-dependent malic enzyme
   (S)-malate + NADP+ <=> H+ + NADPH + oxaloacetate  (cytosol)
   Genes: c2988

2. NADP-dependent malic enzyme
   (S)-malate + NADP+ => pyruvate + CO2 + NADPH  (cytosol)
   Genes: c2988

3. Phosphoenolpyruvate carboxylase
   phosphoenolpyruvate + hydrogencarbonate => phosphate + oxaloacetate  (cytosol)
   Genes: c4915